One subsystem of AGORA 1.03 Brevibacterium massiliense 5401308, a genome-scale metabolic model of Brevibacterium massiliense 5401308: 10 reactions and 7 genes.

1. 5aizc decarboxylase
   5-amino-1-(5-phospho-D-ribosyl)imidazole-4-carboxylate + H+ => 5-amino-1-(5-phospho-D-ribosyl)imidazole + CO2  (cytosol)
   Genes: (g.25151.CDS.1616 and g.25151.CDS.1341) or g.25151.CDS.1341 or g.25151.CDS.1616

2. Adenosine Deaminase, EC 3.5.4.4
   Adenosine + H2O + H+ => Inosine + Ammonium  (cytosol)
   Genes: g.25151.CDS.585

3. Purine-Nucleoside Phosphorylase (Inosine), EC 2.4.2.1, 2.4.2.15
   Inosine + phosphate <=> Hypoxanthine + alpha-D-Ribose 1-phosphate  (cytosol)
   Genes: g.25151.CDS.1757

4. Purine-Nucleoside Phosphorylase (Deoxyinosine), EC 2.4.2.1, 2.4.2.4
   Deoxyinosine + phosphate <=> 2-Deoxy-D-ribose 1-phosphate + Hypoxanthine  (cytosol)
   Genes: g.25151.CDS.1757

5. Purine-Nucleoside Phosphorylase (Deoxyadenosine), EC 2.4.2.1
   2-deoxyadenosine + phosphate <=> 2-Deoxy-D-ribose 1-phosphate + Adenine  (cytosol)
   Genes: g.25151.CDS.1757

6. Purine-Nucleoside Phosphorylase (Deoxyguanosine), EC 2.4.2.1, 2.4.2.4
   Deoxyguanosine + phosphate <=> 2-Deoxy-D-ribose 1-phosphate + Guanine  (cytosol)
   Genes: g.25151.CDS.1757

7. Guanine Deaminase, EC 3.5.4.3
   Guanine + H2O + H+ => Ammonium + Xanthine  (cytosol)
   Genes: g.25151.CDS.585

8. Xanthine phosphoribosyltransferase, reversible
   Diphosphate + Xanthosine 5-phosphate <=> 5-Phospho-alpha-D-ribose 1-diphosphate + Xanthine  (cytosol)
   Genes: g.25151.CDS.114

9. Purine-Nucleoside Phosphorylase (Guanosine), EC 2.4.2.1, 2.4.2.15
   Guanosine + phosphate <=> Guanine + alpha-D-Ribose 1-phosphate  (cytosol)
   Genes: g.25151.CDS.1757

10. 5-Nucleotidase (IMP), EC 3.1.3.5, 3.1.3.99
   H2O + IMP => Inosine + phosphate  (cytosol)
   Genes: g.25151.CDS.438 or g.25151.CDS.2092

Genes: g.25151.CDS.1616, g.25151.CDS.1341, g.25151.CDS.585, g.25151.CDS.438, g.25151.CDS.2092, g.25151.CDS.1757, g.25151.CDS.114

Subsystem: Purine catabolism